Pathway: Purine metabolism - Helicobacter pylori F57
KEGG pathway hex00230
Organism: Helicobacter pylori F57 (Prokaryotes > Bacteria > Campylobacterota > Helicobacter)
The steps and any description are KEGG's general ones. This genome's genes are matched to them by orthology.
Class: Metabolism > Nucleotide metabolism

Guanine ribonucleotide biosynthesis, IMP => GDP,GTP (module M00050, complete in this genome):
1) IMP => Xanthosine 5'-phosphate. IMP + NAD+ + H2O <=> Xanthosine 5'-phosphate + NADH + H+ (R01130, EC 1.1.1.205). Catalysed by IMP dehydrogenase: guaB (HPF57_0852).
2) Xanthosine 5'-phosphate => GMP. ATP + Xanthosine 5'-phosphate + Ammonia <=> AMP + Diphosphate + GMP (R01230, EC 6.3.5.2). Catalysed by GMP synthase (glutamine-hydrolysing): guaA (HPF57_1004). Alternatively: ATP + Xanthosine 5'-phosphate + L-Glutamine + H2O <=> AMP + Diphosphate + GMP + L-Glutamate (R01231, EC 6.3.5.2). Catalysed by GMP synthase (glutamine-hydrolysing): guaA.
3) GMP <=> GDP. ATP + GMP <=> ADP + GDP (R00332, EC 2.7.4.8). Catalysed by guanylate kinase: gmk (HPF57_0373).
4) GDP <=> GTP. ATP + GDP <=> ADP + GTP (R00330, EC 2.7.4.6). Catalysed by nucleoside-diphosphate kinase: ndk (HPF57_0216).

Adenine ribonucleotide biosynthesis, IMP => ADP,ATP (module M00049, complete in this genome):
1) IMP => N6-(1,2-Dicarboxyethyl)-AMP. GTP + IMP + L-Aspartate <=> GDP + Orthophosphate + N6-(1,2-Dicarboxyethyl)-AMP (R01135, EC 6.3.4.4). Catalysed by adenylosuccinate synthase: purA (HPF57_0273).
2) N6-(1,2-Dicarboxyethyl)-AMP => AMP. N6-(1,2-Dicarboxyethyl)-AMP <=> Fumarate + AMP (R01083, EC 4.3.2.2). Catalysed by adenylosuccinate lyase: purB (HPF57_1075).
3) AMP <=> ADP. ATP + AMP <=> 2 ADP (R00127, EC 2.7.4.3). Catalysed by adenylate kinase: adk (HPF57_0641).
4) ADP <=> ATP. ATP + NDP <=> ADP + Nucleoside triphosphate (R00331, EC 2.7.4.6). Catalysed by nucleoside-diphosphate kinase: ndk.

Deoxyribonucleotide biosynthesis, ADP/GDP/CDP/UDP => dATP/dGTP/dCTP/dUTP (module M00053, complete in this genome):
1) ADP => dADP. dADP + Thioredoxin disulfide + H2O <=> Thioredoxin + ADP (R02017, EC 1.17.4.1). Catalysed by ribonucleoside-diphosphate reductase alpha chain: nrdA (HPF57_0701); ribonucleoside-diphosphate reductase beta chain: nrdF (HPF57_1052).
2) dADP <=> dATP. ATP + dADP <=> ADP + dATP (R01137, EC 2.7.4.6). Catalysed by nucleoside-diphosphate kinase: ndk.
3) New starting compound: GDP => dGDP. dGDP + Thioredoxin disulfide + H2O <=> GDP + Thioredoxin (R02019, EC 1.17.4.1). Catalysed by ribonucleoside-diphosphate reductase alpha chain: nrdA; ribonucleoside-diphosphate reductase beta chain: nrdF.
4) dGDP <=> dGTP. ATP + dGDP <=> ADP + dGTP (R01857, EC 2.7.4.6). Catalysed by nucleoside-diphosphate kinase: ndk.
5) New starting compound: CDP => dCDP. dCDP + Thioredoxin disulfide + H2O <=> Thioredoxin + CDP (R02024, EC 1.17.4.1). Catalysed by ribonucleoside-diphosphate reductase alpha chain: nrdA; ribonucleoside-diphosphate reductase beta chain: nrdF.
6) dCDP => dCTP. ATP + dCDP <=> ADP + dCTP (R02326, EC 2.7.4.6). Catalysed by nucleoside-diphosphate kinase: ndk.
7) New starting compound: UDP => dUDP. dUDP + Thioredoxin disulfide + H2O <=> Thioredoxin + UDP (R02018, EC 1.17.4.1). Catalysed by ribonucleoside-diphosphate reductase alpha chain: nrdA; ribonucleoside-diphosphate reductase beta chain: nrdF.
8) dUDP => dUTP. ATP + dUDP <=> ADP + dUTP (R02331, EC 2.7.4.6). Catalysed by nucleoside-diphosphate kinase: ndk.

Guanine ribonucleotide degradation, GMP => Urate (module M00959, partly present):
1) GMP => Guanosine. GMP + H2O <=> Guanosine + Orthophosphate (R01227, EC 3.1.3.5). Catalysed by 5'/3'-nucleotidase: surE (HPF57_0939).
2) Guanosine <=> Guanine. Guanosine + Orthophosphate <=> Guanine + alpha-D-Ribose 1-phosphate (R02147, EC 2.4.2.1). Catalysed by purine-nucleoside phosphorylase: deoD (HPF57_1141).
3) Guanine => Xanthine. Reaction R01676. No gene is listed for this step.
4) Xanthine => Urate. Reaction R02103 or R02107. No gene is listed for this step.

Further reactions:
  5-Phosphoribosylamine => 5'-Phosphoribosylglycinamide. ATP + 5-Phosphoribosylamine + Glycine <=> ADP + Orthophosphate + 5'-Phosphoribosylglycinamide (R04144, EC 6.3.4.13). Catalysed by phosphoribosylamine---glycine ligase: purD (HPF57_1178).
  1-(5'-Phosphoribosyl)-5-amino-4-(N-succinocarboxamide)-imidazole <=> 1-(5'-Phosphoribosyl)-5-amino-4-imidazolecarboxamide. 1-(5'-Phosphoribosyl)-5-amino-4-(N-succinocarboxamide)-imidazole <=> Fumarate + 1-(5'-Phosphoribosyl)-5-amino-4-imidazolecarboxamide (R04559, EC 4.3.2.2). Catalysed by adenylosuccinate lyase: purB.
  IMP => Inosine. IMP + H2O <=> Inosine + Orthophosphate (R01126, EC 3.1.3.5). Catalysed by 5'/3'-nucleotidase: surE.
  AMP => Adenosine. AMP + H2O <=> Adenosine + Orthophosphate (R00183, EC 3.1.3.5). Catalysed by 5'/3'-nucleotidase: surE.
  Inosine <=> Hypoxanthine. Inosine + Orthophosphate <=> Hypoxanthine + alpha-D-Ribose 1-phosphate (R01863, EC 2.4.2.1). Catalysed by purine-nucleoside phosphorylase: deoD.
  D-Ribose 5-phosphate => 5-Phospho-alpha-D-ribose 1-diphosphate. ATP + D-Ribose 5-phosphate <=> AMP + 5-Phospho-alpha-D-ribose 1-diphosphate (R01049, EC 2.7.6.1). Catalysed by ribose-phosphate pyrophosphokinase: prsA (HPF57_0761).
  1-(5'-Phosphoribosyl)-5-amino-4-imidazolecarboxamide <=> 5-Amino-4-imidazolecarboxyamide. 1-(5'-Phosphoribosyl)-5-amino-4-imidazolecarboxamide + Diphosphate <=> 5-Amino-4-imidazolecarboxyamide + 5-Phospho-alpha-D-ribose 1-diphosphate (R04378, EC 2.4.2.7). Catalysed by adenine phosphoribosyltransferase: apt (HPF57_0597).
  Adenine <=> Deoxyadenosine. Deoxyadenosine + Orthophosphate <=> Adenine + 2-Deoxy-D-ribose 1-phosphate (R02557, EC 2.4.2.1). Catalysed by purine-nucleoside phosphorylase: deoD.
  dAMP <=> dADP. ATP + dAMP <=> ADP + dADP (R01547, EC 2.7.4.3). Catalysed by adenylate kinase: adk.
  dAMP <=> Deoxyadenosine. dAMP + H2O <=> Deoxyadenosine + Orthophosphate (R02088, EC 3.1.3.5). Catalysed by 5'/3'-nucleotidase: surE.
  Deoxyinosine <=> Hypoxanthine. Deoxyinosine + Orthophosphate <=> Hypoxanthine + 2-Deoxy-D-ribose 1-phosphate (R02748, EC 2.4.2.1). Catalysed by purine-nucleoside phosphorylase: deoD.
  AMP <=> Adenine. AMP + Diphosphate <=> Adenine + 5-Phospho-alpha-D-ribose 1-diphosphate (R00190, EC 2.4.2.7). Catalysed by adenine phosphoribosyltransferase: apt.
  Adenosine <=> Adenine. Adenosine + Orthophosphate <=> Adenine + alpha-D-Ribose 1-phosphate (R01561, EC 2.4.2.1). Catalysed by purine-nucleoside phosphorylase: deoD.
  Xanthine => Xanthosine 5'-phosphate. Xanthosine 5'-phosphate + Diphosphate <=> Xanthine + 5-Phospho-alpha-D-ribose 1-diphosphate (R02142, EC 2.4.2.22). Catalysed by xanthine phosphoribosyltransferase: gpt (HPF57_0754).
  Xanthosine 5'-phosphate => Xanthosine. Xanthosine 5'-phosphate + H2O <=> Xanthosine + Orthophosphate (R02719, EC 3.1.3.5). Catalysed by 5'/3'-nucleotidase: surE.
  Xanthosine <=> Xanthine. Xanthosine + Orthophosphate <=> Xanthine + alpha-D-Ribose 1-phosphate (R02297, EC 2.4.2.1). Catalysed by purine-nucleoside phosphorylase: deoD.
  Urea => HCO3- + Ammonia. Urea + 2 H2O <=> HCO3- + 2 Ammonia (R13420, EC 3.5.1.5). Catalysed by urease subunit alpha: ureC (HPF57_0083); urease subunit gamma/beta: ureA (HPF57_0084).
  ADP => P1,P4-Bis(5'-adenosyl)tetraphosphate. ADP + ATP <=> Orthophosphate + P1,P4-Bis(5'-adenosyl)tetraphosphate (R00126, EC 2.7.7.53). Catalysed by ATP adenylyltransferase: HPF57_0760.
  3',5'-Cyclic AMP => AMP. 3',5'-Cyclic AMP + H2O <=> AMP (R00191, EC 3.1.4.17). Catalysed by 3',5'-cyclic-nucleotide phosphodiesterase: HPF57_0457.
  GMP => IMP. IMP + Ammonia + NADP+ <=> GMP + NADPH + H+ (R01134, EC 1.7.1.7). Catalysed by GMP reductase: guaC (HPF57_0874).
  Guanine => GMP. GMP + Diphosphate <=> Guanine + 5-Phospho-alpha-D-ribose 1-diphosphate (R01229, EC 2.4.2.22). Catalysed by xanthine phosphoribosyltransferase: gpt.
  dGMP <=> Deoxyguanosine. dGMP + H2O <=> Deoxyguanosine + Orthophosphate (R01968, EC 3.1.3.5). Catalysed by 5'/3'-nucleotidase: surE.
  dGMP <=> dGDP. ATP + dGMP <=> ADP + dGDP (R02090, EC 2.7.4.8). Catalysed by guanylate kinase: gmk.
  N6-Succino-2-amino-2'-deoxyadenylate => dZMP. N6-Succino-2-amino-2'-deoxyadenylate <=> dZMP + Fumarate (R12851, EC 4.3.2.2). Catalysed by adenylosuccinate lyase: purB.
  dZMP => dZDP. dZMP + ATP <=> dZDP + ADP (R12852, EC 2.7.4.8). Catalysed by guanylate kinase: gmk.
  dZDP => dZTP. dZDP + ATP <=> dZTP + ADP (R12853, EC 2.7.4.6). Catalysed by nucleoside-diphosphate kinase: ndk.
  Deoxyguanosine <=> Guanine. Deoxyguanosine + Orthophosphate <=> Guanine + 2-Deoxy-D-ribose 1-phosphate (R01969, EC 2.4.2.1). Catalysed by purine-nucleoside phosphorylase: deoD.
  GTP => Guanosine 3'-diphosphate 5'-triphosphate. ATP + GTP <=> AMP + Guanosine 3'-diphosphate 5'-triphosphate (R00429, EC 2.7.6.5). Catalysed by GTP diphosphokinase / guanosine-3',5'-bis(diphosphate) 3'-diphosphatase: spoT (HPF57_0797).
  Guanosine 3'-diphosphate 5'-triphosphate <=> Guanosine 3',5'-bis(diphosphate). Guanosine 3'-diphosphate 5'-triphosphate + H2O <=> Guanosine 3',5'-bis(diphosphate) + Orthophosphate (R03409, EC 3.6.1.11, 3.6.1.40). Catalysed by exopolyphosphatase / guanosine-5'-triphosphate,3'-diphosphate pyrophosphatase: gppA (HPF57_0331).
  Guanosine 3',5'-bis(diphosphate) <=> GDP. Guanosine 3',5'-bis(diphosphate) + H2O <=> GDP + Diphosphate (R00336, EC 3.1.7.2). Catalysed by GTP diphosphokinase / guanosine-3',5'-bis(diphosphate) 3'-diphosphatase: spoT.
  3',5'-Cyclic GMP => GMP. 3',5'-Cyclic GMP + H2O <=> GMP (R01234, EC 3.1.4.17). Catalysed by 3',5'-cyclic-nucleotide phosphodiesterase: HPF57_0457.
  IDP <=> ITP. ATP + IDP <=> ADP + ITP (R00722, EC 2.7.4.6). Catalysed by nucleoside-diphosphate kinase: ndk.
  alpha-D-Ribose 1-phosphate <=> D-Ribose 5-phosphate (R01057, EC 5.4.2.2, 5.4.2.7). Catalysed by phosphopentomutase: deoB (HPF57_1142); phosphomannomutase / phosphoglucomutase: algC (HPF57_1234).
  dIDP <=> dITP. ATP + dIDP <=> ADP + dITP (R03530, EC 2.7.4.6). Catalysed by nucleoside-diphosphate kinase: ndk.
  2',3'-Cyclic AMP => 3'-AMP. 2',3'-Cyclic AMP + H2O <=> 3'-AMP (R03537, EC 3.1.4.16). Catalysed by 2',3'-cyclic-nucleotide 2'-phosphodiesterase / 3'-nucleotidase: cpdB (HPF57_0131).
  3'-AMP => Adenosine. 3'-AMP + H2O <=> Adenosine + Orthophosphate (R01562, EC 3.1.3.6). Catalysed by 2',3'-cyclic-nucleotide 2'-phosphodiesterase / 3'-nucleotidase: cpdB; 5'/3'-nucleotidase: surE.
  2',3'-Cyclic GMP => Guanosine 3'-phosphate. 2',3'-Cyclic GMP + H2O <=> Guanosine 3'-phosphate (R05135, EC 3.1.4.16). Catalysed by 2',3'-cyclic-nucleotide 2'-phosphodiesterase / 3'-nucleotidase: cpdB.
  Guanosine 3'-phosphate => Guanosine. Guanosine 3'-phosphate + H2O <=> Guanosine + Orthophosphate (R02148, EC 3.1.3.6). Catalysed by 2',3'-cyclic-nucleotide 2'-phosphodiesterase / 3'-nucleotidase: cpdB; 5'/3'-nucleotidase: surE.
  Adenylyl sulfate => P1,P4-Bis(5'-adenosyl)tetraphosphate. Adenylyl sulfate + ATP <=> Sulfate + P1,P4-Bis(5'-adenosyl)tetraphosphate (R01618, EC 2.7.7.53). Catalysed by ATP adenylyltransferase: HPF57_0760.

Modules complete in this genome:
  Adenine ribonucleotide biosynthesis, IMP => ADP,ATP (M00049)
  Guanine ribonucleotide biosynthesis, IMP => GDP,GTP (M00050)
  Deoxyribonucleotide biosynthesis, ADP/GDP/CDP/UDP => dATP/dGTP/dCTP/dUTP (M00053)
  PRPP biosynthesis, ribose-5P => PRPP (M00005)
